One subsystem of blankName (saracardoso/Metabolic_Models), a genome-scale metabolic model of Homo sapiens: 4034 reactions and 586 genes (part 16 of 20).

reaction | equation | compartment | EC | gene rule | PMID
Transport of Tyrtyr, Extracellular | H+ [extracellular] + Tyrosyl-Tyrosine [extracellular] -> H+ [cytosol] + Tyrosyl-Tyrosine [cytosol] | several | - | SLC15A1 or SLC15A2 | - Closed in the default model.
Transport of TyrValMet, Extracellular | H+ [extracellular] + Tyrosyl-Valyl-Methionine [extracellular] -> H+ [cytosol] + Tyrosyl-Valyl-Methionine [cytosol] | several | - | SLC15A1 or SLC15A2 | - Closed in the default model.
Transport of ValArgGly, Extracellular | H+ [extracellular] + Valyl-Arginyl-Glycine [extracellular] -> H+ [cytosol] + Valyl-Arginyl-Glycine [cytosol] | several | - | SLC15A1 or SLC15A2 | - Closed in the default model.
Transport of ValHisAsn, Extracellular | H+ [extracellular] + Valyl-Histidyl-Asparagine [extracellular] -> H+ [cytosol] + Valyl-Histidyl-Asparagine [cytosol] | several | - | SLC15A1 or SLC15A2 | - Closed in the default model.
Transport of ValLeuPhe, Extracellular | H+ [extracellular] + Valyl-Leucyl-Phenylalanine [extracellular] -> H+ [cytosol] + Valyl-Leucyl-Phenylalanine [cytosol] | several | - | SLC15A1 or SLC15A2 | - Closed in the default model.
Transport of ValLystyr, Extracellular | H+ [extracellular] + Valyl-Lysyl-Tyrosine [extracellular] -> H+ [cytosol] + Valyl-Lysyl-Tyrosine [cytosol] | several | - | SLC15A1 or SLC15A2 | - Closed in the default model.
Transport of ValPheArg, Extracellular | H+ [extracellular] + Valyl-Phenylalanyl-Arginine [extracellular] -> H+ [cytosol] + Valyl-Phenylalanyl-Arginine [cytosol] | several | - | SLC15A1 or SLC15A2 | - Closed in the default model.
Transport of ValProTrp, Extracellular | H+ [extracellular] + Valyl-Prolyl-Tryptophan [extracellular] -> H+ [cytosol] + Valyl-Prolyl-Tryptophan [cytosol] | several | - | SLC15A1 or SLC15A2 | - Closed in the default model.
Transport of ValSerArg, Extracellular | H+ [extracellular] + Valyl-Seryl-Arginine [extracellular] -> H+ [cytosol] + Valyl-Seryl-Arginine [cytosol] | several | - | SLC15A1 or SLC15A2 | - Closed in the default model.
Transport of ValTrpPhe, Extracellular | H+ [extracellular] + Valyl-Tryptophanyl-Phenylalanine [extracellular] -> H+ [cytosol] + Valyl-Tryptophanyl-Phenylalanine [cytosol] | several | - | SLC15A1 or SLC15A2 | - Closed in the default model.
Transport of ValTrpVal, Extracellular | H+ [extracellular] + Valyl-Tryptophanyl-Valine [extracellular] -> H+ [cytosol] + Valyl-Tryptophanyl-Valine [cytosol] | several | - | SLC15A1 or SLC15A2 | - Closed in the default model.
Transport of ValVal, Extracellular | H+ [extracellular] + Valyl-Valine [extracellular] -> H+ [cytosol] + Valyl-Valine [cytosol] | several | - | SLC15A1 or SLC15A2 | - Closed in the default model.
Transport of TrpGlyAsp, Extracellular | H+ [extracellular] + Tryptophanyl-Glycyl-Aspartate [extracellular] -> H+ [cytosol] + Tryptophanyl-Glycyl-Aspartate [cytosol] | several | - | SLC15A1 or SLC15A2 | - Closed in the default model.
Transport of 1-Gamma-Linolenoyl-Cholesterol, Cholesterol-Ester (18:3, Delta 6, 9, 12) | 1-Gamma-Linolenoyl-Cholesterol, Cholesterol-Ester (18:3, Delta 6, 9, 12) [extracellular] -> 1-Gamma-Linolenoyl-Cholesterol, Cholesterol-Ester (18:3, Delta 6, 9, 12) [cytosol] | several | - | - | - Closed in the default model.
Intracellular Transport of 1-Gamma-Linolenoyl-Cholesterol, Cholesterol-Ester (18:3, Delta 6, 9, 12) | 1-Gamma-Linolenoyl-Cholesterol, Cholesterol-Ester (18:3, Delta 6, 9, 12) [cytosol] -> 1-Gamma-Linolenoyl-Cholesterol, Cholesterol-Ester (18:3, Delta 6, 9, 12) [lysosome] | several | - | - | - Closed in the default model.
Transport of 1-Gamma-Linolenoyl-Cholesterol, Cholesterol-Ester (18:2, Delta 9, 12) | 1-Linoleoyl-Cholesterol, Cholesterol-Ester (18:2, Delta 9, 12) [extracellular] -> 1-Linoleoyl-Cholesterol, Cholesterol-Ester (18:2, Delta 9, 12) [cytosol] | several | - | - | - Closed in the default model.
Intracellular Transport of 1-Linoleoyl-Cholesterol, Cholesterol-Ester (18:2, Delta 9, 12) | 1-Linoleoyl-Cholesterol, Cholesterol-Ester (18:2, Delta 9, 12) [cytosol] -> 1-Linoleoyl-Cholesterol, Cholesterol-Ester (18:2, Delta 9, 12) [lysosome] | several | - | - | - Closed in the default model.
Transport of 1-Vaccenoyl-Cholesterol, Cholesterol-Ester (18:1, Delta 11) | 1-Vaccenoyl-Cholesterol, Cholesterol-Ester (18:1, Delta 11) [extracellular] -> 1-Vaccenoyl-Cholesterol, Cholesterol-Ester (18:1, Delta 11) [cytosol] | several | - | - | - Closed in the default model.
Intracellular Transport of 1-Vaccenoyl-Cholesterol, Cholesterol-Ester (18:1, Delta 11) | 1-Vaccenoyl-Cholesterol, Cholesterol-Ester (18:1, Delta 11) [cytosol] -> 1-Vaccenoyl-Cholesterol, Cholesterol-Ester (18:1, Delta 11) [lysosome] | several | - | - | - Closed in the default model.
Transport of 1-Timnodnoyl-Cholesterol, Cholesterol-Ester (20:5, Delta 5, 8, 11, 14, 17) | 1-Timnodnoyl-Cholesterol, Cholesterol-Ester (20:5, Delta 5,8,11,14,17) [extracellular] -> 1-Timnodnoyl-Cholesterol, Cholesterol-Ester (20:5, Delta 5,8,11,14,17) [cytosol] | several | - | - | - Closed in the default model.
Intracellular Transport of 1-Timnodnoyl-Cholesterol, Cholesterol-Ester (20:5, Delta 5, 8, 11, 14, 17) | 1-Timnodnoyl-Cholesterol, Cholesterol-Ester (20:5, Delta 5,8,11,14,17) [cytosol] -> 1-Timnodnoyl-Cholesterol, Cholesterol-Ester (20:5, Delta 5,8,11,14,17) [lysosome] | several | - | - | - Closed in the default model.
Transport of Cholesteryl Arachidonate, Cholesterol-Ester (20:4, Delta 5, 8, 11, 14) | Cholesteryl Arachidonate, Cholesterol-Ester (20:4, Delta 5,8,11,14) [extracellular] -> Cholesteryl Arachidonate, Cholesterol-Ester (20:4, Delta 5,8,11,14) [cytosol] | several | - | - | - Closed in the default model.
Intracellular Transport of Cholesteryl Arachidonate, Cholesterol-Ester (20:4, Delta 5, 8, 11, 14) | Cholesteryl Arachidonate, Cholesterol-Ester (20:4, Delta 5,8,11,14) [cytosol] -> Cholesteryl Arachidonate, Cholesterol-Ester (20:4, Delta 5,8,11,14) [lysosome] | several | - | - | - Closed in the default model.
Transport of Cholesteryl Docosahexanoate, Cholesterol-Ester (22:6, Delta 4, 7, 10, 13, 16, 19) | Cholesteryl Docosahexanoate, Cholesterol-Ester (22:6, Delta 4,7,10,13,16,19) [extracellular] -> Cholesteryl Docosahexanoate, Cholesterol-Ester (22:6, Delta 4,7,10,13,16,19) [cytosol] | several | - | - | - Closed in the default model.
Intracellular Transport of Cholesteryl Docosahexanoate, Cholesterol-Ester (22:6, Delta 4, 7, 10, 13, 16, 19) | Cholesteryl Docosahexanoate, Cholesterol-Ester (22:6, Delta 4,7,10,13,16,19) [cytosol] -> Cholesteryl Docosahexanoate, Cholesterol-Ester (22:6, Delta 4,7,10,13,16,19) [lysosome] | several | - | - | - Closed in the default model.
Transport of 3-Hydroxy Butyryl Carnitine | 3-Hydroxy Butyryl Carnitine [extracellular] <-> 3-Hydroxy Butyryl Carnitine [cytosol] | several | - | - | -
Transport of 3-Hydroxydodecanoylcarnitine | 3-Hydroxydodecanoylcarnitine [extracellular] <-> 3-Hydroxydodecanoylcarnitine [cytosol] | several | - | - | -
Transport of 3-Hydroxydecanoylcarnitine | 3-Hydroxydecanoylcarnitine [extracellular] <-> 3-Hydroxydecanoylcarnitine [cytosol] | several | - | - | -
Transport of 3-Hydroxyhexadecenoylcarnitine | 3-Hydroxyhexadecenoylcarnitine [extracellular] <-> 3-Hydroxyhexadecenoylcarnitine [cytosol] | several | - | - | -
Transport of 3-Hydroxyhexadecanoylcarnitine | 3-Hydroxyhexadecanoylcarnitine [extracellular] <-> 3-Hydroxyhexadecanoylcarnitine [cytosol] | several | - | - | -
Transport of 3-Hydroxy-Isovaleryl Carnitine | 3-Hydroxy-Isovaleryl Carnitine [extracellular] <-> 3-Hydroxy-Isovaleryl Carnitine [cytosol] | several | - | - | -
Transport of 3-Hydroxyoctadecadienoylcarnitine | 3-Hydroxyoctadecadienoylcarnitine [extracellular] <-> 3-Hydroxyoctadecadienoylcarnitine [cytosol] | several | - | - | -
Transport of 3-Hydroxyoctadecanoyl Carnitine | 3-Hydroxyoctadecanoyl Carnitine [extracellular] <-> 3-Hydroxyoctadecanoyl Carnitine [cytosol] | several | - | - | -
Transport of 3-Hydroxy-Octadecenoyl Carnitine | 3-Hydroxy-Octadecenoyl Carnitine [extracellular] -> 3-Hydroxy-Octadecenoyl Carnitine [cytosol] | several | - | - | - Closed in the default model.
Transport of 3-Hydroxy-Tetradecanoyl Carnitine | 3-Hydroxy-Tetradecanoyl Carnitine [extracellular] <-> 3-Hydroxy-Tetradecanoyl Carnitine [cytosol] | several | - | - | -
Transport of 3-Hydroxy Tetradecenoyl-7-Carnitine | 3-Hydroxy Tetradecenoyl-7-Carnitine [extracellular] <-> 3-Hydroxy Tetradecenoyl-7-Carnitine [cytosol] | several | - | - | -
Transport of 3-Hydroxy Trans7, 10-Hexadecadienoyl Carnitine | 3-Hydroxy Trans7,10-Hexadecadienoyl Carnitine [extracellular] <-> 3-Hydroxy Trans7,10-Hexadecadienoyl Carnitine [cytosol] | several | - | - | -
Transport of 3-Hydroxy Trans5, 8Tetradecadienoyl Carnitine | 3-Hydroxy Trans5,8Tetradecadienoyl Carnitine [extracellular] <-> 3-Hydroxy Trans5,8Tetradecadienoyl Carnitine [cytosol] | several | - | - | -
Transport of Decenoyl Carnitine | Decenoyl Carnitine [extracellular] -> Decenoyl Carnitine [cytosol] | several | - | - | - Closed in the default model.
Transport of Decanoyl Carnitine | Decanoyl Carnitine [extracellular] <-> Decanoyl Carnitine [cytosol] | several | - | - | -
Transport of Sebacoyl Carnitine | Sebacoyl Carnitine [extracellular] <-> Sebacoyl Carnitine [cytosol] | several | - | - | -
Transport of Dodecanedioyl Carnitine | Dodecanedioyl Carnitine [extracellular] <-> Dodecanedioyl Carnitine [cytosol] | several | - | - | -
Transport of Hexadecanedioic Acid Mono-L-Carnitine Ester | Hexadecanedioic Acid Mono-L-Carnitine Ester [extracellular] <-> Hexadecanedioic Acid Mono-L-Carnitine Ester [cytosol] | several | - | - | -
Transport of Malonyl Carnitine | Malonyl Carnitine [extracellular] -> Malonyl Carnitine [cytosol] | several | - | - | - Closed in the default model.
Transport of Succinyl Carnitine | Succinyl Carnitine [extracellular] -> Succinyl Carnitine [cytosol] | several | - | - | - Closed in the default model.
Transport of Tiglyl Carnitine | Tiglyl Carnitine [extracellular] -> Tiglyl Carnitine [cytosol] | several | - | - | - Closed in the default model.
Transport of Glutaryl Carnitine | Glutaryl Carnitine [extracellular] <-> Glutaryl Carnitine [cytosol] | several | - | - | -
Transport of Adipoyl Carnitine | Adipoyl Carnitine [extracellular] <-> Adipoyl Carnitine [cytosol] | several | - | - | -
Transport of Octenoyl Carnitine | Octenoyl Carnitine [extracellular] -> Octenoyl Carnitine [cytosol] | several | - | - | - Closed in the default model.
Transport of Octanoyl Carnitine | L-octanoylcarnitine [extracellular] -> L-octanoylcarnitine [cytosol] | several | - | - | - Closed in the default model.
Transport of Suberyl Carnitine | Suberyl Carnitine [extracellular] <-> Suberyl Carnitine [cytosol] | several | - | - | -
Transport of Lauroyl Carnitine | Lauroyl Carnitine [extracellular] -> Lauroyl Carnitine [cytosol] | several | - | - | - Closed in the default model.
Transport of Dodecenoyl Carnitine | Dodecenoyl Carnitine [extracellular] -> Dodecenoyl Carnitine [cytosol] | several | - | - | - Closed in the default model.
Transport of Decadienoyl Carnitine | Decadienoyl Carnitine [extracellular] -> Decadienoyl Carnitine [cytosol] | several | - | - | - Closed in the default model.
Transport of Isovaleryl Carnitine | Isovaleryl Carnitine [extracellular] <-> Isovaleryl Carnitine [cytosol] | several | - | - | -
Transport of Tetradecadienoyl Carnitine | Tetradecadienoyl Carnitine [extracellular] -> Tetradecadienoyl Carnitine [cytosol] | several | - | - | - Closed in the default model.
Transport of Tetradecenoyl Carnitine | Tetradecenoyl Carnitine [extracellular] -> Tetradecenoyl Carnitine [cytosol] | several | - | - | - Closed in the default model.
Intracellular Transport for Benzoyl-Glycine | hippurate [mitochondria] <-> hippurate [cytosol] | several | - | - | -
Transport of Hippurate (Benzoylglycine), Extracellular | hippurate [cytosol] <-> hippurate [extracellular] | several | - | - | -
Transport of Phenylacetylglycine, Mitochondrial | phenylacetylglycine [mitochondria] -> phenylacetylglycine [cytosol] | several | - | - | - Closed in the default model.
Transport of phenylacetylglycine | phenylacetylglycine [cytosol] -> phenylacetylglycine [extracellular] | several | - | - | 19072164 Closed in the default model.
Transport of Hexanoate (N-C6:0), Mitochondrial | Hexanoate (N-C6:0) [mitochondria] -> Hexanoate (N-C6:0) [cytosol] | several | - | - | - Closed in the default model.
Transport of Hexanoate (N-C6:0), Extracellular | Hexanoate (N-C6:0) [cytosol] -> Hexanoate (N-C6:0) [extracellular] | several | - | - | - Closed in the default model.
Transport of Hexanoate (N-C6:0), Peroxisome | Hexanoate (N-C6:0) [peroxisome] -> Hexanoate (N-C6:0) [cytosol] | several | - | - | - Closed in the default model.
Intracellular Transport of Pacald | phenylacetaldehyde [cytosol] -> phenylacetaldehyde [mitochondria] | several | - | - | - Closed in the default model.
Transport of Homocystine | L-Homocystine [cytosol] <-> L-Homocystine [extracellular] | several | - | - | -
3-Methoxytyramine Secretion via Secretory Vesicle (ATP Driven) | 3 3-methoxytyramine [cytosol] + 2 ATP [cytosol] + 2 H2O [cytosol] -> 2 ADP [cytosol] + 2 H+ [cytosol] + 2 Pi [cytosol] + 3 3-methoxytyramine [extracellular] | several | - | - | 21749716
Homocysteine Transport, Extracellular | homocysteine [extracellular] <-> homocysteine [cytosol] | several | - | - | 21749716
Proton Diffusion | H+ [extracellular] -> H+ [cytosol] | several | - | - | 21749716 Closed in the default model.
Thiamine Monophosphate Transport (Passive - Red Blood Cell) | thiamin-P [extracellular] -> thiamin-P [cytosol] | several | - | - | 21749716 Closed in the default model.
Core4 (Mucin O-Glycan) Export | core 4 [Golgi apparatus] -> core 4 [extracellular] | several | - | - | 25901891 Closed in the default model.
Core5 (Mucin O-Glycan) Export | core 5 [Golgi apparatus] -> core 5 [extracellular] | several | - | - | 25901891 Closed in the default model.
Core7 (Mucin O-Glycan) Export | core 7 [Golgi apparatus] -> core 7 [extracellular] | several | - | - | 25901891 Closed in the default model.
Core8 (Mucin O-Glycan) Export | core 8 [Golgi apparatus] -> core 8 [extracellular] | several | - | - | 25901891 Closed in the default model.
Dst_Antigen (Mucin O-Glycan) Export | disialyl-T antigen [Golgi apparatus] -> disialyl-T antigen [extracellular] | several | - | - | 25901891
De-Fuc Form of Pa6 (W/O Peptide Linkage) Transport, Lysosome to Extracellular | de-Fuc form of PA6 (wo peptide linkage) [extracellular] -> de-Fuc form of PA6 (wo peptide linkage) [cytosol] | several | - | - | 25901891 Closed in the default model.
Stn_Antigen (Mucin O-Glycan) Export | sialyl-Tn antigen [Golgi apparatus] -> sialyl-Tn antigen [extracellular] | several | - | - | 25901891
Transport of F1Alpha, Lysosomal | F1alpha [extracellular] <-> F1alpha [lysosome] | several | 6.2.1.2 | - | -
Transport of F1Alpha, Golgi Apparatus | F1alpha [extracellular] -> F1alpha [Golgi apparatus] | several | - | - | - Closed in the default model.
MAR08259 | F1alpha [Golgi apparatus] -> F1alpha [lysosome] | several | - | - | - Closed in the default model.
Transport of gncore  1, Golgi Apparatus | glcnac-alpha-1,4-core 1 [Golgi apparatus] -> glcnac-alpha-1,4-core 1 [cytosol] | several | - | - | - Closed in the default model.
Extracellular Transport of gncore  1 | glcnac-alpha-1,4-core 1 [cytosol] -> glcnac-alpha-1,4-core 1 [extracellular] | several | - | - | - Closed in the default model.
Transport of 3-(4-Hydroxyphenyl)Lactate, Mitochondrial | 4-hydroxyphenyllactate [cytosol] + H+ [cytosol] -> H+ [mitochondria] + 4-hydroxyphenyllactate [mitochondria] | several | - | - | - Closed in the default model.
Transport of 3-Hydroxy-Isobutyrate, Mitochondrial | 3-hydroxyisobutyrate [mitochondria] -> 3-hydroxyisobutyrate [cytosol] | several | - | - | -
Transport of 3-Hydroxy-2-Methylpropanoate, Diffusion | 3-hydroxyisobutyrate [cytosol] <-> 3-hydroxyisobutyrate [extracellular] | several | 3.1.1.4 | - | -
Transport of 3-Hydroxypropionate, Mitochondrial | hydracrylate [cytosol] <-> hydracrylate [mitochondria] | several | - | - | -
Transport of N-Acetyl-L-Glutamate, Mitochondrial | N-acetyl-L-glutamate [cytosol] -> N-acetyl-L-glutamate [mitochondria] | several | 6.2.1.2 | - | - Closed in the default model.
Transport of L-Homoserine, Mitochondrial | homoserine [mitochondria] -> homoserine [cytosol] | several | - | - | - Closed in the default model.
Transport of Phosphatidyl Glycerol Phosphate, Mitochondrial | PGP-CL pool [mitochondria] <-> PGP-CL pool [cytosol] | several | 6.2.1.2 | - | -
Transport of O-Methylhippurate, Extracellular | O-methylhippurate [cytosol] -> O-methylhippurate [extracellular] | several | - | - | 4436409 Closed in the default model.
Transport of Prostaglandin E2, Mitochondrial | prostaglandin E2 [mitochondria] -> prostaglandin E2 [cytosol] | several | - | - | - Closed in the default model.
Transport of 5Alpha-Cholest-7-En-3Beta-Ol, Endoplasmatic Reticulum | lathosterol [cytosol] <-> lathosterol [endoplasmic reticulum] | several | - | - | -
Transport of Phosphatidylglycerol, Endoplasmatic Reticulum | PG-CL pool [mitochondria] <-> PG-CL pool [cytosol] | several | - | - | -
Phosphatidylglycerol Transport | PG-CL pool [extracellular] <-> PG-CL pool [cytosol] | several | 3.1.3.18 | - | 2164460, 6290284
Phosphatidylglycerol Transport by ABCa3 | ATP [cytosol] + H2O [cytosol] + PG-CL pool [cytosol] -> ADP [cytosol] + H+ [cytosol] + Pi [cytosol] + PG-CL pool [extracellular] | several | - | ABCA3 | -
Transport of Phosphorylase-Limit Dextrin | glycogenin G4G4 [cytosol] -> glycogenin G4G4 [extracellular] | several | - | - | - Closed in the default model.
Transport of 3Alpha, 7Alpha-Dihydroxy-5Beta-Cholestanate, Active Transport | 3alpha,7alpha-dihydroxy-5beta-cholestanate [cytosol] + ATP [cytosol] + H2O [cytosol] -> ADP [cytosol] + H+ [cytosol] + Pi [cytosol] + 3alpha,7alpha-dihydroxy-5beta-cholestanate [extracellular] | several | - | ABCB11 or ABCC3 or ABCC11 | 19498215 Closed in the default model.
Transport of 3Alpha, 7Alpha-Dihydroxy-5Beta-Cholestanate, Sodium Symport | 3alpha,7alpha-dihydroxy-5beta-cholestanate [cytosol] + Na+ [cytosol] <-> Na+ [extracellular] + 3alpha,7alpha-dihydroxy-5beta-cholestanate [extracellular] | several | - | SLC10A1 | 19498215
Transport of 3Alpha, 7Alpha, 12Alpha-Trihydroxy-5Beta-Cholestanoate, Active Transport | 3alpha,7alpha,12alpha-trihydroxy-5beta-cholestanate [cytosol] + ATP [cytosol] + H2O [cytosol] -> ADP [cytosol] + H+ [cytosol] + Pi [cytosol] + 3alpha,7alpha,12alpha-trihydroxy-5beta-cholestanate [extracellular] | several | - | ABCB11 or ABCC3 or ABCC11 | 19498215 Closed in the default model.
Transport of 3Alpha, 7Alpha, 12Alpha-Trihydroxy-5Beta-Cholestanoate, Sodium Symport | 3alpha,7alpha,12alpha-trihydroxy-5beta-cholestanate [cytosol] + Na+ [cytosol] <-> Na+ [extracellular] + 3alpha,7alpha,12alpha-trihydroxy-5beta-cholestanate [extracellular] | several | - | SLC10A1 | 19498215
Transport of 5Beta-Cholestane-3Alpha, 7Alpha, 26-Triol, Active Transport | 5beta-cholestane-3alpha,7alpha,26-triol [cytosol] + ATP [cytosol] + H2O [cytosol] -> ADP [cytosol] + H+ [cytosol] + Pi [cytosol] + 5beta-cholestane-3alpha,7alpha,26-triol [extracellular] | several | - | ABCB11 or ABCC3 or ABCC11 | 19498215 Closed in the default model.
Transport of 5Beta-Cholestane-3Alpha, 7Alpha, 26-Triol, Sodium Symport | 5beta-cholestane-3alpha,7alpha,26-triol [cytosol] + Na+ [cytosol] -> Na+ [extracellular] + 5beta-cholestane-3alpha,7alpha,26-triol [extracellular] | several | - | SLC10A1 | 19498215 Closed in the default model.
Transport of 7-Ketolithocholate, Active Transport | ATP [cytosol] + H2O [cytosol] + 7-Ketolithocholate [cytosol] -> ADP [cytosol] + H+ [cytosol] + Pi [cytosol] + 7-Ketolithocholate [extracellular] | several | - | ABCB11 or ABCC3 or ABCC11 | 19498215 Closed in the default model.
Transport of 7-Ketolithocholate, Sodium Symport | Na+ [cytosol] + 7-Ketolithocholate [cytosol] -> Na+ [extracellular] + 7-Ketolithocholate [extracellular] | several | - | SLC10A1 | 19498215 Closed in the default model.
Transport of Glycylleucine by the Apical Pept1 Amino Acid Transporters | H+ [extracellular] + Glycylleucine [extracellular] -> H+ [cytosol] + Glycylleucine [cytosol] | several | - | SLC15A1 | 7858848, 14965252, 14977407, 10330047 Closed in the default model.
Hydrolysis of Glycylleucine | H2O + Glycylleucine -> glycine + leucine | cytosol | - | DPEP1 or CNDP2 | 4074331, 964683 Closed in the default model.
Transport of Phenylpyruvate via Proton Symport | H+ [extracellular] + phenylpyruvate [extracellular] <-> H+ [cytosol] + phenylpyruvate [cytosol] | several | - | SLC16A7 or SLC16A3 or SLC16A1 | 4418160
Transport of Phenylpyruvate via Proton Symport, Mitochondrial | H+ [mitochondria] + phenylpyruvate [mitochondria] <-> H+ [cytosol] + phenylpyruvate [cytosol] | several | - | MPC1 and MPC2 | 22883228, 25748677
Transport 3-Methoxy-4-Hydroxymandelate, Extracellular | vanillylmandelate [cytosol] -> vanillylmandelate [extracellular] | several | - | - | 15317907
Transport of Glyoxylate, Extracellular | glyoxalate [cytosol] -> glyoxalate [extracellular] | several | - | - | 17055076, 23966945
2-Methylbutyrylglycine Transport, Mitochondrial | 2-methylbutyrylglycine [mitochondria] -> 2-methylbutyrylglycine [cytosol] | several | - | - | - Closed in the default model.
3-Methyl-Crotonyl-Glycine Transport, Mitochondrial | 3-methylcrotonoylglycine [mitochondria] -> 3-methylcrotonoylglycine [cytosol] | several | - | - | - Closed in the default model.
Isovalerylglycine Transport, Mitochondrial | isovalerylglycine [mitochondria] -> isovalerylglycine [cytosol] | several | - | - | -
Transport of N-Acetyl-Tyrosine into Cytosol | N-Acetyl-Tyrosine [mitochondria] -> N-Acetyl-Tyrosine [cytosol] | several | - | - | 7705801, 2507878, 11005799 Closed in the default model.
Secretion of N-Acetyl-Tyrosine | N-Acetyl-Tyrosine [cytosol] -> N-Acetyl-Tyrosine [extracellular] | several | - | - | 7705801, 2507878, 11005799 Closed in the default model.
Transport of Succinylacetone | Succinylacetone [cytosol] -> Succinylacetone [extracellular] | several | - | - | -
Transport of Acetyl-Vanilalanine | N-Acetylvanilalanine [mitochondria] -> N-Acetylvanilalanine [cytosol] | several | - | - | - Closed in the default model.
Secretion of Acetyl-Vanilalanine | N-Acetylvanilalanine [cytosol] -> N-Acetylvanilalanine [extracellular] | several | - | - | - Closed in the default model.
Secretion of Vanil-Lactate | Vanil-Lactate [cytosol] -> Vanil-Lactate [extracellular] | several | - | - | - Closed in the default model.
Transport of 2-Hydroxy-3-Methyl-Valerate | 2-Hydroxy-3-Methyl-Valerate [cytosol] -> 2-Hydroxy-3-Methyl-Valerate [extracellular] | several | - | - | - Closed in the default model.
Transport of 2-Hydroxy-Isovalerate | 2-Hydroxy-Isovalerate [cytosol] <-> 2-Hydroxy-Isovalerate [extracellular] | several | - | - | -
Transport of 2-Methyl-3-Hydroxy-Butyrate, Mitochondrial | 2-Methyl-3-Hydroxy-Butyrate [mitochondria] -> 2-Methyl-3-Hydroxy-Butyrate [cytosol] | several | - | - | - Closed in the default model.
Transport of 2-Methyl-3-Hydroxy-Butyrate, Extracellular | 2-Methyl-3-Hydroxy-Butyrate [cytosol] -> 2-Methyl-3-Hydroxy-Butyrate [extracellular] | several | - | - | - Closed in the default model.
Transport of 2-Methyl-3-Oxo-Valerate, Mitochondrial | 2-Methyl-3-Oxo-Valerate [mitochondria] -> 2-Methyl-3-Oxo-Valerate [cytosol] | several | - | - | -
Transport of 2-Methyl-3-Hydroxy-Valerate | 2-Methyl-3-Hydroxy-Valerate [cytosol] -> 2-Methyl-3-Hydroxy-Valerate [extracellular] | several | - | - | -
Transport of 3-Hydroxy-3-Methyl-Glutarate | 3-Hydroxy-3-Methyl-Glutarate [cytosol] -> 3-Hydroxy-3-Methyl-Glutarate [extracellular] | several | - | - | -
Transport of 3-Methyl-Glutaconate, Mitochondrial | 3-Methyl-Glutaconate [mitochondria] -> 3-Methyl-Glutaconate [cytosol] | several | - | - | - Closed in the default model.
Transport of 3-Methyl-Glutaconate, Extracellular | 3-Methyl-Glutaconate [cytosol] -> 3-Methyl-Glutaconate [extracellular] | several | - | - | - Closed in the default model.
Transport of 3-Methyl-Glutarate | 3-Methyl-Glutarate [cytosol] -> 3-Methyl-Glutarate [extracellular] | several | - | - | - Closed in the default model.
Transport of Propionyl-Glycine, Mitochondrial | Propionyl-Glycine [mitochondria] -> Propionyl-Glycine [cytosol] | several | - | - | - Closed in the default model.
Transport of Propionyl-Glycine, Extracellular | Propionyl-Glycine [cytosol] -> Propionyl-Glycine [extracellular] | several | - | - | - Closed in the default model.
Transport of Mevalonate-Lactone | Mevalonate-Lactone [cytosol] -> Mevalonate-Lactone [extracellular] | several | - | - | 11522061 Closed in the default model.
Transport of Tiglylglycine, Mitochondrial | Tiglyl Glycine [mitochondria] -> Tiglyl Glycine [cytosol] | several | - | - | - Closed in the default model.
Transport of Tiglylglycine, Extracellular | Tiglyl Glycine [cytosol] -> Tiglyl Glycine [extracellular] | several | - | - | - Closed in the default model.
Transport of 3-Hydroxy-Glutarate, Mitochondrial | 3-Hydroxy-Glutarate [mitochondria] -> 3-Hydroxy-Glutarate [cytosol] | several | - | - | 16573641, 18348873, 16111821
Transport of 3-Hydroxy-Glutarate, Extracellular | 3-Hydroxy-Glutarate [cytosol] -> 3-Hydroxy-Glutarate [extracellular] | several | - | - | 16573641, 18348873, 16111821 Closed in the default model.
Transport of Glutaconate, Mitochondrial | Glutaconate [mitochondria] -> Glutaconate [cytosol] | several | - | - | 15922108 Closed in the default model.
Transport of Glutaconate, Extracellular | Glutaconate [cytosol] -> Glutaconate [extracellular] | several | - | - | 15922108 Closed in the default model.
Transport of 3-Hydroxy-Isovalerate, Mitochondrial | 3-Hydroxyisovaleric Acid [mitochondria] -> 3-Hydroxyisovaleric Acid [cytosol] | several | - | - | 4684367, 7116632 Closed in the default model.
Transport of 3-Hydroxy-Isovalerate, Extracellular | 3-Hydroxyisovaleric Acid [cytosol] -> 3-Hydroxyisovaleric Acid [extracellular] | several | - | - | 4684367, 7116632 Closed in the default model.
Transport of 3-Hydroxy-Adipate, Peroxisomal | 3-Hydroxy-Adipate [peroxisome] -> 3-Hydroxy-Adipate [cytosol] | several | - | - | 2739576
Transport of 3-Hydroxy-Adipate, Extracellular | 3-Hydroxy-Adipate [cytosol] -> 3-Hydroxy-Adipate [extracellular] | several | - | - | 2739576
Transportof 3-Hydroxy-Sebacic Acid, Peroxisomal | 3-Hydroxy-Sebacic Acid [peroxisome] -> 3-Hydroxy-Sebacic Acid [cytosol] | several | - | - | 8295400, 14708889, 1444166
Transport of 3-Hydroxy-Sebacic Acid, Extracellular | 3-Hydroxy-Sebacic Acid [cytosol] -> 3-Hydroxy-Sebacic Acid [extracellular] | several | 2.3.1.1 | - | 8295400, 14708889, 1444166
Transport of 3-Hydoxy-Suberic Acid, Peroxisomal | 3-Hydoxy-Suberic Acid [peroxisome] -> 3-Hydoxy-Suberic Acid [cytosol] | several | - | - | 2001377
Transport of 3-Hydoxy-Suberic Acid, Extracellular | 3-Hydoxy-Suberic Acid [cytosol] -> 3-Hydoxy-Suberic Acid [extracellular] | several | - | - | 2001377
Transport of 5-Hydroxy-Hexanoate, Extracellular | 5-Hydroxyhexanoic Acid [cytosol] -> 5-Hydroxyhexanoic Acid [extracellular] | several | 2.6.1.2 | - | 8371066 Closed in the default model.
Transport of 7-Hydroxy-Octanoate, Extracellular | 7-Hydroxy-Octanoate [cytosol] -> 7-Hydroxy-Octanoate [extracellular] | several | - | - | 8799296, 2094705 Closed in the default model.
Transport of Ethylmalonic Acid | Ethylmalonic Acid [cytosol] -> Ethylmalonic Acid [extracellular] | several | - | - | 500826, 8283379, 22133302, 8725270 Closed in the default model.
Transport of Hexanoyl-Glycine | Hexanoyl-Glycine [cytosol] -> Hexanoyl-Glycine [extracellular] | several | - | - | 500826, 8283379, 22133302, 8725270 Closed in the default model.
Transport of Methyl-Succinate | Methyl-Succinate [cytosol] -> Methyl-Succinate [extracellular] | several | - | - | 8799296, 2094705 Closed in the default model.
Transport of Suberyl-Glycine | Suberyl-Glycine [cytosol] -> Suberyl-Glycine [extracellular] | several | - | - | 2775902, 947635 Closed in the default model.
Transport of 4-Hydroxy-Butyrate, Mitochondrial | 4-Hydroxy-Butyrate [mitochondria] -> 4-Hydroxy-Butyrate [cytosol] | several | - | - | 9553943, 3126356
Transport of 4-Hydroxy-Butyrate, Extracellular | 4-Hydroxy-Butyrate [cytosol] -> 4-Hydroxy-Butyrate [extracellular] | several | - | - | 9553943, 3126356
1-Alkyl 2-Acylglycerol 3-Phosphocholine Transport | 1-alkyl-2-lysoglycerol-3-phosphocholine [cytosol] + ATP [cytosol] + H2O [cytosol] -> 1-alkyl-2-lysoglycerol-3-phosphocholine [extracellular] + ADP [cytosol] + H+ [cytosol] + Pi [cytosol] | several | 3.6.3.44, 3.6.3.1 | ABCB4 or ATP8B1 or ATP8B2 or ABCA1 or ATP10A | 9070263, 11355874, 25947375 Closed in the default model.
Transport of 1-Alkyl 2-Acteylglycerol 3-Phosphocholine | 2-acetyl-1-alkyl-sn-glycero-3-phosphocholine [cytosol] + ATP [cytosol] + H2O [cytosol] -> 2-acetyl-1-alkyl-sn-glycero-3-phosphocholine [extracellular] + ADP [cytosol] + H+ [cytosol] + Pi [cytosol] | several | 3.6.3.44, 3.6.3.1 | ABCB4 or ATP8B1 or ATP8B2 or ABCA1 or ATP10A | 9070263, 11355874, 25947375 Closed in the default model.
Transport of Sphingomyeline | SM pool [cytosol] -> SM pool [extracellular] | several | - | - | - Closed in the default model.
Extracellular Transport of Digalactosylceramidesulfate, Active Transport | ATP [cytosol] + digalactosylceramidesulfate [cytosol] + H2O [cytosol] -> ADP [cytosol] + digalactosylceramidesulfate [extracellular] + H+ [cytosol] + Pi [cytosol] | several | 3.6.3.44 | ABCB1 or ABCC1 | -
Extracellular Transport of Sphingomyeline, Active Transport | ATP [cytosol] + H2O [cytosol] + SM pool [cytosol] -> ADP [cytosol] + H+ [cytosol] + Pi [cytosol] + SM pool [extracellular] | several | 3.6.3.44 | ABCB1 or ABCC1 | -
Transport of 2-Hydroxy-Glutarate, Extracellular | 2-Hydroxy-Glutarate [cytosol] -> 2-Hydroxy-Glutarate [extracellular] | several | - | - | 16573641 Closed in the default model.
Transport of Glutarate, Extracellular | Glutarate [cytosol] -> Glutarate [extracellular] | several | - | - | - Closed in the default model.
Transport of 7Z, 10Z-Hexadecadienoic Acid into Cytosol | 7Z,10Z-Hexadecadienoic Acid [mitochondria] + H+ [inner mitochondria] -> H+ [mitochondria] + 7Z,10Z-Hexadecadienoic Acid [cytosol] | several | - | UCP1 | 20388489, 18628202, 11446442, 10428973
Transport of 7Z, 10Z-Hexadecadienoic Acid into Extracellular Space | ATP [cytosol] + H2O [cytosol] + 7Z,10Z-Hexadecadienoic Acid [cytosol] -> ADP [cytosol] + H+ [cytosol] + Pi [cytosol] + 7Z,10Z-Hexadecadienoic Acid [extracellular] | several | - | - | 24653705, 9831619, 5555776, 23104810
Transport of 7, 10, 13-Hexadecatrienoic Acid into Cytosol | (Z,Z,Z)-7,10,13-Hexadecatrienoic Acid [mitochondria] + H+ [inner mitochondria] -> H+ [mitochondria] + (Z,Z,Z)-7,10,13-Hexadecatrienoic Acid [cytosol] | several | - | UCP1 | 20388489, 18628202, 11446442, 10428973
Transport of 7, 10, 13-Hexadecatrienoic Acid into Extracellular Space | ATP [cytosol] + H2O [cytosol] + (Z,Z,Z)-7,10,13-Hexadecatrienoic Acid [cytosol] -> ADP [cytosol] + H+ [cytosol] + Pi [cytosol] + (Z,Z,Z)-7,10,13-Hexadecatrienoic Acid [extracellular] | several | - | - | 24653705, 9831619, 5555776, 23104810
Transport of Trans-Delta-2-Heptadecanoic Acid, Mitochondrial | Trans-Delta-2-Heptadecanoic Acid [mitochondria] + H+ [inner mitochondria] -> H+ [mitochondria] + Trans-Delta-2-Heptadecanoic Acid [cytosol] | several | - | UCP1 | 20388489, 18628202, 11446442, 10428973
Transport of Trans-Delta-2-Heptadecanoic Acid, Extracellular | ATP [cytosol] + H2O [cytosol] + Trans-Delta-2-Heptadecanoic Acid [cytosol] -> ADP [cytosol] + H+ [cytosol] + Pi [cytosol] + Trans-Delta-2-Heptadecanoic Acid [extracellular] | several | - | - | 24653705, 9831619, 5555776, 23104810
Transport of Trans, Cis, Cis-2, 11, 14-Eicosatrienoic Acid | ATP [cytosol] + H2O [cytosol] + Trans,Cis,Cis-2,11,14-Eicosatrienoic Acid [cytosol] -> ADP [cytosol] + H+ [cytosol] + Pi [cytosol] + Trans,Cis,Cis-2,11,14-Eicosatrienoic Acid [extracellular] | several | - | - | - Closed in the default model.
Transport of 5, 8, 11, 14, 17-Eicosapentenoic Acid, Mitochondrial | 5,8,11,14,17-Eicosapentenoic Acid [mitochondria] + H+ [inner mitochondria] -> H+ [mitochondria] + 5,8,11,14,17-Eicosapentenoic Acid [cytosol] | several | - | UCP1 | 20388489, 18628202, 11446442, 10428973
Transport of 5, 8, 11, 14, 17-Eicosapentenoic Acid, Extracellular Space | ATP [cytosol] + H2O [cytosol] + 5,8,11,14,17-Eicosapentenoic Acid [cytosol] -> ADP [cytosol] + H+ [cytosol] + Pi [cytosol] + 5,8,11,14,17-Eicosapentenoic Acid [extracellular] | several | - | - | 24653705, 9831619, 5555776, 23104810
Transport of Androst-4-Ene-3, 17-Dione, Extracellular | 4-androstene-3,17-dione [cytosol] + ATP [cytosol] + H2O [cytosol] -> ADP [cytosol] + H+ [cytosol] + Pi [cytosol] + 4-androstene-3,17-dione [extracellular] | several | - | ABCB1 | 15290871
Transport of 5Alpha-Androstane-3Alpha, 17Beta-Diol, Extracellular | 5alpha-androstane-3alpha,17beta-diol [cytosol] + ATP [cytosol] + H2O [cytosol] -> ADP [cytosol] + H+ [cytosol] + Pi [cytosol] + 5alpha-androstane-3alpha,17beta-diol [extracellular] | several | - | ABCB1 | 15290871
Transport of 2-Hydroxyestradiol-17Beta, Extracellular | 2-hydroxyestradiol-17beta [cytosol] + ATP [cytosol] + H2O [cytosol] -> ADP [cytosol] + H+ [cytosol] + Pi [cytosol] + 2-hydroxyestradiol-17beta [extracellular] | several | - | ABCB1 | 15290871
Transport of 2-Methoxyestrone, Extracellular | 2-methoxyestrone [cytosol] + ATP [cytosol] + H2O [cytosol] -> ADP [cytosol] + H+ [cytosol] + Pi [cytosol] + 2-methoxyestrone [extracellular] | several | - | ABCB1 | 15290871
Transport of 2-Methoxyestradiol-17Beta, Extracellular | 2-methoxyestradiol-17beta [cytosol] + ATP [cytosol] + H2O [cytosol] -> ADP [cytosol] + H+ [cytosol] + Pi [cytosol] + 2-methoxyestradiol-17beta [extracellular] | several | - | ABCB1 | 15290871
Transport of 21-Hydroxyallopregnanolone, Extracellular | 21-hydroxyallopregnanolone [cytosol] + ATP [cytosol] + H2O [cytosol] -> ADP [cytosol] + H+ [cytosol] + Pi [cytosol] + 21-hydroxyallopregnanolone [extracellular] | several | - | ABCB1 | 15290871
Transport of 11-Deoxycortisol, Extracellular | 11-deoxycortisol [cytosol] + ATP [cytosol] + H2O [cytosol] -> ADP [cytosol] + H+ [cytosol] + Pi [cytosol] + 11-deoxycortisol [extracellular] | several | - | ABCB1 | 15290871
Transport of 11-Deoxycorticosterone, Extracellular | 11-deoxycorticosterone [cytosol] + ATP [cytosol] + H2O [cytosol] -> ADP [cytosol] + H+ [cytosol] + Pi [cytosol] + 11-deoxycorticosterone [extracellular] | several | - | ABCB1 | 15290871
Transport of Pregnenolone, Extracellular | ATP [cytosol] + H2O [cytosol] + pregnenolone [cytosol] -> ADP [cytosol] + H+ [cytosol] + Pi [cytosol] + pregnenolone [extracellular] | several | - | ABCB1 | 15290871
Transport of Allopregnanolone, Extracellular | allopregnanolone [cytosol] + ATP [cytosol] + H2O [cytosol] -> ADP [cytosol] + H+ [cytosol] + Pi [cytosol] + allopregnanolone [extracellular] | several | - | ABCB1 | 15290871
Transport of 17Alpha-Hydroxyprogesterone, Extracellular | 17alpha-hydroxyprogesterone [cytosol] + ATP [cytosol] + H2O [cytosol] -> ADP [cytosol] + H+ [cytosol] + Pi [cytosol] + 17alpha-hydroxyprogesterone [extracellular] | several | - | ABCB1 | 15290871
Transport of 17Alpha-Hydroxypregnenolone, Extracellular | 17alpha-hydroxypregnenolone [cytosol] + ATP [cytosol] + H2O [cytosol] -> ADP [cytosol] + H+ [cytosol] + Pi [cytosol] + 17alpha-hydroxypregnenolone [extracellular] | several | - | ABCB1 | 15290871
Transport of 5Alpha-Pregnane-3, 20-Dione, Extracellular | 5alpha-pregnane-3,20-dione [cytosol] + ATP [cytosol] + H2O [cytosol] -> ADP [cytosol] + H+ [cytosol] + Pi [cytosol] + 5alpha-pregnane-3,20-dione [extracellular] | several | - | ABCB1 | 15290871
Transport of Pregnenolone Sulfate, Extracellular | ATP [cytosol] + H2O [cytosol] + pregnenolone sulfate [cytosol] -> ADP [cytosol] + H+ [cytosol] + Pi [cytosol] + pregnenolone sulfate [extracellular] | several | - | ABCB1 | 15290871
Transport of 17Alpha-Hydroxypregnenolone Sulfate, Extracellular | 17alpha-hydroxypregnenolone sulfate [cytosol] + ATP [cytosol] + H2O [cytosol] -> ADP [cytosol] + H+ [cytosol] + Pi [cytosol] + 17alpha-hydroxypregnenolone sulfate [extracellular] | several | - | ABCB1 | 15290871
Transport (ATP-Dependent) into Extracellular Space | 4-hydroxy-2-nonenal [cytosol] + ATP [cytosol] + H2O [cytosol] -> ADP [cytosol] + H+ [cytosol] + Pi [cytosol] + 4-hydroxy-2-nonenal [extracellular] | several | 3.6.3.44 | ABCC1 | 17121932
Transport by Glut-5 Transporter into Extracellular Space | D-glucarate [extracellular] -> D-glucarate [cytosol] | several | - | SLC2A5 | 23084044 Closed in the default model.
2-Hydroxyphenylacetate Proton Symport, Cytosol | 2-hydroxyphenylacetate [cytosol] + H+ [cytosol] <-> H+ [extracellular] + 2-hydroxyphenylacetate [extracellular] | several | 3.6.3.44 | SLC16A1 | 15686408
N (8)-Acetylspermidinium Transport, Cytosol | N8-acetylspermidine [cytosol] <-> N8-acetylspermidine [extracellular] | several | - | SLC22A1 | 23851697
Facilitated Diffusion Through Uniport Oct2 into Extracellular Space | N-methylsalsolinol [cytosol] -> N-methylsalsolinol [extracellular] | several | - | SLC22A2 | 17460754 Closed in the default model.
Facilitated Diffusion Through Uniport Oct2 into Extracellular Space | salsolinol [cytosol] <-> salsolinol [extracellular] | several | 3.6.3.44 | SLC22A2 | 17460754
Transport by Monocarboxylate Transporter-2 into Extracellular Space | H+ [extracellular] + 2-oxobutyrate [extracellular] <-> 2-oxobutyrate [cytosol] + H+ [cytosol] | several | - | SLC16A7 | 9786900, 17502341
MAR05348 | 2-oxobutyrate [cytosol] + H+ [cytosol] -> 2-oxobutyrate [mitochondria] + H+ [mitochondria] | several | - | SLC16A8 or SLC16A6 or SLC16A7 or SLC16A3 or SLC16A1 or SLC16A4 or SLC16A5 | 12107270, 12739169, 12829793, 17245649, 18375207, 8476015, 8557697, 9786900 Closed in the default model.

Subsystem: Transport reactions